Lysine metabolism in Staphylococcus aureus subsp aureus E1410
Subsystem of AGORA2 Staphylococcus aureus subsp aureus E1410, a genome-scale metabolic model of Staphylococcus aureus subsp aureus E1410, version 2.01. It holds 7 reactions and 7 genes.

- L-Aspartate 4-semialdehyde + Pyruvate <-> 4-hydroxy-tetrahydrodipicolinate + H2O + H+ in the cytosol. 4-hydroxy-tetrahydrodipicolinate synthase, encoded by 585153.3.1670.peg.
- 4-hydroxy-tetrahydrodipicolinate + H+ + NADH <-> H2O + NAD+ + 2,3,4,5-Tetrahydrodipicolinate in the cytosol. 4-hydroxy-tetrahydrodipicolinate reductase, encoded by 585153.3.1671.peg.
- L-glutamate + H2O + H+ + 2,3,4,5-Tetrahydrodipicolinate -> LL-2,6-Diaminoheptanedioate + 2-Oxoglutarate in the cytosol. L,L-diaminopimelate aminotransferase (irreversible), encoded by 585153.3.1672.peg.
- LL-2,6-Diaminoheptanedioate <-> meso-2,6-Diaminoheptanedioate in the cytosol. diaminopimelate epimerase (EC 5.1.1.7), encoded by SADG_RS13875.
- meso-2,6-Diaminoheptanedioate + H+ -> CO2 + L-lysine in the cytosol. diaminopimelate decarboxylase (EC 4.1.1.20), encoded by 585153.3.1955_21.peg.
- 2-Oxoglutarate + N6-Acetyl-LL-2,6-diaminoheptanedioate <-> N Acetyl L 2 amino 6 oxopimelate + L-glutamate in the cytosol. Acetyl-L,L-diaminopimelate aminotransferase (EC 2.6.1.-), encoded by 585153.3.1673.peg.
- H2O + N6-Acetyl-LL-2,6-diaminoheptanedioate -> LL-2,6-Diaminoheptanedioate + Acetate in the cytosol. N-acetyl-L,L-diaminopimelate deacetylase irreversible, encoded by 585153.3.1674_18.peg.